One subsystem of 1496.5990.PATRIC.KEGGprot.bhi (csbl/cdifficile_diet_interactions), a genome-scale metabolic model of an organism or community that the file does not name: 21 reactions and 32 genes.
The model file names no subsystems; reactions are grouped by the subsystem or pathway that their identifiers have in BiGG, VMH, KEGG or MetaCyc, so a group may be only a fragment of its pathway.
Gene identifiers with a prefix, such as cfn:CFAL_02435, appear to be sequence matches in KEGG and can belong to other species.

- Creatine + H2O => Urea + Sarcosine in the cytosol. Creatine amidinohydrolase (EC 3.5.3.3), encoded by cfn:CFAL_02435 or apm:HIMB5_00002710.
- phosphoserine + H2O => L-Serine + Phosphate in the cytosol. L-O-Phosphoserine phosphohydrolase (EC 3.1.3.3), encoded by pdc:CDIF630_02014 or fpl:Ferp_0598.
- Glyoxalate + L-Serine <=> Hydroxypyruvate + Glycine in the cytosol. Serine--Glyoxylate Aminotransferase (EC 2.6.1.45), encoded by cex:CSE_12940 or pcl:Pcal_1612.
- L-Glutamate + Glyoxalate <=> 2-Oxoglutarate + Glycine in the cytosol. Glycine Transaminase (EC 2.6.1.4, 2.6.1.44), encoded by cex:CSE_12940 or pcl:Pcal_1612.
- L-Glutamate + L-Aspartate4-semialdehyde <=> L-2,4-Diaminobutyrate + 2-Oxoglutarate in the cytosol. L-2,4-diaminobutyrate:2-oxoglutarate 4-aminotransferase (EC 2.6.1.-, 2.6.1.76), encoded by masy:DPH57_09155.
- L-Serine + Tetrahydrofolate <=> H2O + Glycine + 5-10-Methylenetetrahydrofolate in the cytosol. 5,10-Methylenetetrahydrofolate:glycine hydroxymethyltransferase (EC 2.1.2.1), encoded by cdf:CD630_27260 or cdf:CD630_28340.
- L-Allothreonine <=> Glycine + Acetaldehyde in the cytosol. Rxn0-5234.M.Chlamyexp.L-Allo-Threonine (EC 4.1.2.48, 4.1.2.49, 4.1.2.5), encoded by cdc:CD196_2431.
- L-Threonine <=> Glycine + Acetaldehyde in the cytosol. Threonine Aldolase (EC 4.1.2.5), encoded by cdc:CD196_2431.
- S-Aminomethyldihydrolipoylprotein + Tetrahydrofolate <=> Dihydrolipolprotein + NH3 + 5-10-Methylenetetrahydrofolate in the cytosol. S-Aminomethyldihydrolipoylprotein:(6S)-Tetrahydrofolate Aminomethyltransferase (Ammonia-Forming) (EC 2.1.2.10), encoded by dsl:Dacsa_3563.
- Pyruvate + L-Serine <=> L-Alanine + Hydroxypyruvate in the cytosol. Serine--Pyruvate Aminotransferase (EC 2.6.1.51), encoded by cex:CSE_12940 or pcl:Pcal_1612.
- L-Serine => NH3 + Pyruvate in the cytosol. L-Serine Ammonia-Lyase (EC 4.2.1.13, 4.3.1.17, 4.3.1.19), encoded by cdf:CD630_25140 or cdf:CD630_32220.
- D-Serine => NH3 + Pyruvate in the cytosol. D-Serine Ammonia-Lyase (EC 4.3.1.18), encoded by ppr:PBPRA1270.
- Ectoine + H2O <=> (2S)-2-acetamido-4-aminobutanoate in the cytosol. R09800 (EC 3.5.4.44), encoded by bkw:BkAM31D_11445 or bco:Bcell_3360 or amt:Amet_1194 or keb:GXN75_13265.
- L-Homoserine + ATP => O-Phospho-L-homoserine + ADP + H+ in the cytosol. ATP:L-homoserine O-phosphotransferase (EC 2.7.1.39), encoded by hsw:Hsw_PA0101 or cdf:CD630_21190.
- H2O + O-Phospho-L-homoserine => Phosphate + L-Threonine in the cytosol. O-Phospho-L-homoserine phospho-lyase (adding water) (EC 4.2.3.1, 4.2.99.2), encoded by pko:PKOR_19500 or cdf:CD630_21180.
- L-Threonine + NAD <=> L-2-Amino-acetoacetate + NADH + H+ in the cytosol. L-Threonine:NAD+ oxidoreductase (EC 1.1.1.103), encoded by fek:C1H87_02770.
- 3-Phosphoglycerate + NAD <=> 3-Phosphonooxypyruvate + NADH + H+ in the cytosol. Phosphoglycerate Dehydrogenase (EC 1.1.1.95), encoded by cdf:CD630_09950 or lku:APS55_04210.
- ATP + L-Aspartate <=> ADP + 4-Phospho-L-aspartate in the cytosol. Aspartate Kinase (EC 2.7.2.4), encoded by cdf:CD630_13220 or cdf:CD630_20540.
- 4-Phospho-L-aspartate + NADPH + H+ <=> L-Aspartate4-semialdehyde + NADP + Phosphate in the cytosol. Aspartate-Semialdehyde Dehydrogenase (EC 1.2.1.11), encoded by kci:CKCE_0405 or cdf:CD630_32240.
- NAD + L-Homoserine <=> NADH + H+ + L-Aspartate4-semialdehyde in the cytosol. Homoserine Dehydrogenase (EC 1.1.1.3), encoded by cdf:CD630_11660 or cdf:CD630_15800 or cfu:CFU_2457.
- NADP + L-Homoserine <=> NADPH + H+ + L-Aspartate4-semialdehyde in the cytosol. Homoserine Dehydrogenase (EC 1.1.1.3), encoded by cdf:CD630_11660 or cdf:CD630_15800 or cfu:CFU_2457.

Genes: cfn:CFAL_02435, apm:HIMB5_00002710, pdc:CDIF630_02014, fpl:Ferp_0598, ppr:PBPRA1270, kci:CKCE_0405, cdf:CD630_32240, bkw:BkAM31D_11445, bco:Bcell_3360, amt:Amet_1194, keb:GXN75_13265, hsw:Hsw_PA0101, cdf:CD630_21190, cdf:CD630_09950, lku:APS55_04210, cex:CSE_12940, pcl:Pcal_1612, cdf:CD630_13220, cdf:CD630_20540, fek:C1H87_02770, cdf:CD630_11660, cdf:CD630_15800, cfu:CFU_2457, cdf:CD630_25140, cdf:CD630_32220, cdf:CD630_27260, cdf:CD630_28340, pko:PKOR_19500, cdf:CD630_21180, cdc:CD196_2431, masy:DPH57_09155, dsl:Dacsa_3563

Subsystem: Glycine, serine and threonine metabolism